One subsystem of AGORA2 Streptococcus agalactiae STIR CD 14, a genome-scale metabolic model of Streptococcus agalactiae STIR CD 14, version 2.01: 18 reactions and 27 genes.

reaction | equation | compartment | EC | gene rule | PMID
Hexosaminidase | N,N-diacetylchitobiose + H2O ⇌ 2 N-acetyl-D-glucosamine | cytosol | 3.2.1.52 | SAG0124_RS115330 | -
N-Acetylglucosamine Kinase | N-acetyl-D-glucosamine + ATP → N-acetyl-D-glucosamine 6-phosphate(2-) + ADP + H+ | cytosol | 2.7.1.59 | - | -
Phosphoacetylglucosamine Mutase | N-acetyl-D-glucosamine 6-phosphate(2-) ⇌ N-Acetyl-D-glucosamine 1-phosphate | cytosol | 5.4.2.3 | SAG0124_RS118945 or WP_017647745.1 or SAG0124_RS113220 or QOR44_RS05900 [WP_000077187.1] | -
UDP-N-Acetylglucosamine Diphosphorylase | N-Acetyl-D-glucosamine 1-phosphate + H+ + UTP → Diphosphate + UDP-N-acetyl-alpha-D-glucosamine(2-) | cytosol | 2.7.7.23 | 1154848.3.1828_5_4.peg | -
UDP-N-acetylglucosamine 2-epimerase | UDP-N-acetyl-alpha-D-glucosamine(2-) ⇌ UDP-N-acetyl-D-mannosamine | cytosol | 5.1.3.14 | SAG0124_RS120960 or WP_000717643.1 | -
beta-1,4-N-acetylmannosaminyltransferase | UDP-N-acetyl-D-mannosamine + Undecaprenyl diphospho N-acetyl-glucosamine ⇌ N-Acetyl-beta-D-mannosaminyl-1,4-N-acetyl-D- glucosaminyldiphosphoundecaprenol + H+ + UDP | cytosol | 2.4.1.187 | - | -
UDP-N-acetyl-D-glucosamine 2-epimerase (Hydrolysis) | H2O + UDP-N-acetyl-alpha-D-glucosamine(2-) ⇌ N-acetyl-D-mannosamine + H+ + UDP | cytosol | 3.2.1.183, 5.1.3.14, 5.1.3.7 | WP_000717643.1 or SAG0124_RS120960 | -
N-acetylneuraminate synthase | N-acetyl-D-mannosamine + H2O + Phosphoenolpyruvate → N-acetylneuraminate + phosphate | cytosol | 2.5.1.56, 4.1.3.19 | WP_000262522.1 or SAG0124_RS120965 | -
N-Acetylneuraminate lyase | N-acetylneuraminate → N-acetyl-D-mannosamine + Pyruvate | cytosol | 4.1.3.3 | (SAG0124_RS116590 or WP_000654092.1) or (WP_000654092.1 or SAG0124_RS116590) | -
N-Acetyl-D-Mannosamine Kinase | N-acetyl-D-mannosamine + ATP → N-acetyl-D-mannosamine 6-phosphate(2-) + ADP + H+ | cytosol | 2.7.1.60 | SAG0124_RS116595 | -
N-acetylmannosamine 6-phosphate epimerase | N-acetyl-D-mannosamine 6-phosphate(2-) ⇌ N-acetyl-D-glucosamine 6-phosphate(2-) | cytosol | 5.1.3.9 | SAG0124_RS116560 or QOR44_RS00335 [WP_001120327.1] | -
N-Acetylglucosamine-6-Phosphate Deacetylase | N-acetyl-D-glucosamine 6-phosphate(2-) + H2O → Acetate + D-Glucosamine 6-phosphate | cytosol | 3.5.1.25 | nagA [WP_000170470.1] or SAG0124_RS119400 | -
Glucosamine-6-Phosphate Deaminase | D-Glucosamine 6-phosphate + H2O → D-Fructose 6-phosphate + Ammonium | cytosol | 3.5.99.6 | SAG0124_RS115785 or WP_001263956.1 | -
Glutamine-Fructose-6-Phosphate Transaminase | D-Fructose 6-phosphate + L-glutamine → D-Glucosamine 6-phosphate + L-glutamate | cytosol | 2.6.1.16 | 1154848.3.970.peg | -
CMP Sialic Acid Synthase | N-acetylneuraminate + CTP → CMP-N-acetyl-beta-neuraminate(2-) + Diphosphate | cytosol | 2.7.7.43 | SAG0124_RS120950 | -
UDP-N-Acetylglucosamine 4-Epimerase | UDP-N-acetyl-alpha-D-glucosamine(2-) ⇌ UDP-N-acetyl-D-galactosamine(2-) | cytosol | 5.1.3.7 | SAG0124_RS117565 or SAG0124_RS114650 | -
UDP-N-acetylglucosamine 1-carboxyvinyltransferase (EC 2.5.1.7) | Phosphoenolpyruvate + UDP-N-acetyl-alpha-D-glucosamine(2-) ⇌ phosphate + UDP-N-acetyl-3-O-(1-carboxyvinyl)-D-glucosamine | cytosol | 2.5.1.7 | SAG0124_RS115990 or SAG0124_RS116105 or murA [WP_000357877.1] or WP_001226242.1 | -
UDPglucosamine 4-epimerase | UDP-glucosamine ⇌ UDP-galactosamine | cytosol | - | SAG0124_RS114650 or SAG0124_RS117565 | -

Genes: SAG0124_RS118945, WP_017647745.1, SAG0124_RS113220, QOR44_RS05900, WP_000262522.1, SAG0124_RS120965, SAG0124_RS116590, WP_000654092.1, nagA, SAG0124_RS119400, SAG0124_RS115330, SAG0124_RS116560, QOR44_RS00335, SAG0124_RS116595, SAG0124_RS120950, SAG0124_RS114650, SAG0124_RS117565, SAG0124_RS115785, WP_001263956.1, 1154848.3.970.peg, SAG0124_RS120960, WP_000717643.1, SAG0124_RS115990, SAG0124_RS116105, murA, WP_001226242.1, 1154848.3.1828_5_4.peg

Subsystem: Aminosugar metabolism